aspartatedegradationII in an organism or community that the file does not name
Subsystem of Oxford Tomato Core Model (taritkonuntakiet/dphil-fba-models), a genome-scale metabolic model of an organism or community that the file does not name. It holds 8 reactions.

1. MALATE-DEH-RXN:Malate dehydrogenase (MALATE_DEH_RXN_c), EC 1.1.1.37
   L-Malate + NAD <=> NADH + OXALACETIC_ACID + H+  (cytoplasm)

2. ASPAMINOTRANS-RXN:Aspartate aminotransferase (ASPAMINOTRANS_RXN_c), EC 2.6.1.1
   2-KETOGLUTARATE + L-ASPARTATE <=> L-Glutamate + OXALACETIC_ACID  (cytoplasm)

3. ASPAMINOTRANS-RXN:Aspartate aminotransferase (ASPAMINOTRANS_RXN_m), EC 2.6.1.1
   2-KETOGLUTARATE + L-ASPARTATE <=> OXALACETIC_ACID + L-Glutamate  (mitochondrion)

4. MALATE-DEH-RXN:Malate dehydrogenase (MALATE_DEH_RXN_m), EC 1.1.1.37
   L-Malate + NAD <=> NADH + OXALACETIC_ACID + H+  (mitochondrion)

5. ASPAMINOTRANS-RXN:Aspartate aminotransferase (ASPAMINOTRANS_RXN_p), EC 2.6.1.1
   L-ASPARTATE + 2-KETOGLUTARATE <=> OXALACETIC_ACID + L-Glutamate  (plastid)

6. MALATE-DEH-RXN:Malate dehydrogenase (MALATE_DEH_RXN_p), EC 1.1.1.37
   L-Malate + NAD <=> H+ + OXALACETIC_ACID + NADH  (plastid)

7. ASPAMINOTRANS-RXN:Aspartate aminotransferase (ASPAMINOTRANS_RXN_x), EC 2.6.1.1
   L-ASPARTATE + 2-KETOGLUTARATE <=> OXALACETIC_ACID + L-Glutamate  (peroxisome)

8. MALATE-DEH-RXN:Malate dehydrogenase (MALATE_DEH_RXN_x), EC 1.1.1.37
   L-Malate + NAD <=> H+ + NADH + OXALACETIC_ACID  (peroxisome)